Folate metabolism in Clostridioides difficile 2007855
Subsystem of AGORA2 Clostridioides difficile 2007855, a genome-scale metabolic model of Clostridioides difficile 2007855, version 2.01. It holds 24 reactions and 24 genes.

1. 4-amino-4-deoxychorismate synthase (ADCS), EC 2.6.1.85
   chorismate + L-glutamine → 4-amino-4-deoxychorismate + L-glutamate  (cytosol)
   Genes: 699033.6.1393_21.peg or 699033.6.1394_22.peg
   MetaNetX MNXR30623

2. 4-aminobenzoate synthase (ADCL), EC 4.1.3.38
   4-amino-4-deoxychorismate → 4-Aminobenzoate + H+ + Pyruvate  (cytosol)
   Genes: 699033.6.1395.peg
   MetaNetX MNXR467

3. dihydropteroate synthase (DHPS), EC 2.5.1.15
   2-Amino-4-hydroxy-6-hydroxymethyl-7,8-dihydropteridine + 4-Aminobenzoate → Dihydropteroate + H2O  (cytosol)
   Genes: Clostridium_difficile_2007855.RAST.CDS.1387
   MetaNetX MNXR1587

4. dihydrofolate synthase (DHFS), EC 6.3.2.12
   ATP + Dihydropteroate + L-glutamate → ADP + 7,8-Dihydrofolate + H+ + phosphate  (cytosol)
   Genes: 699033.6.3322_11_19.peg
   MetaNetX MNXR32670

5. dihydrofolate reductase (DHFOR2), EC 1.5.1.3
   7,8-Dihydrofolate + NADP+ ⇌ Folate + NADPH  (cytosol)
   Genes: Clostridium_difficile_2007855.RAST.CDS.61 or Clostridium_difficile_2007855.RAST.CDS.2828 or Clostridium_difficile_2007855.RAST.CDS.2827
   MetaNetX MNXR2269

6. Dihydrofolate Reductase (DHFR), EC 1.5.1.3
   7,8-Dihydrofolate + H+ + NADPH ⇌ NADP+ + 5,6,7,8-Tetrahydrofolate  (cytosol)
   Genes: 699033.6.1398_16.peg or 699033.6.2839_12.peg or 699033.6.2840_12.peg or 699033.6.59_12.peg
   Rhea 15012; KEGG R00939; MetaNetX MNXR97401

7. TetrahydrofolateL-glutamate gamma-ligase (ADP-forming) (FPGS_tm), EC 6.3.2.17
   ATP + L-glutamate + 5,6,7,8-Tetrahydrofolate → ADP + H+ + phosphate + Tetrahydrofolyl-[Glu](2)  (cytosol)
   Genes: 699033.6.3322_11_19.peg
   MetaNetX MNXR82872

8. Formate-Tetrahydrofolate Ligase (FTHFL), EC 6.3.2.17
   ATP + Formate + 5,6,7,8-Tetrahydrofolate → 10-Formyltetrahydrofolate + ADP + phosphate  (cytosol)
   Genes: Clostridium_difficile_2007855.RAST.CDS.709
   MetaNetX MNXR2319

9. Folylpolyglutamate Synthetase (10Fthf) (FPGS7), EC 6.3.2.17
   10-Formyltetrahydrofolate + ATP + 4 L-glutamate → 10-formyltetrahydrofolate-[Glu](5) + ADP + 3 H2O + H+ + phosphate  (cytosol)
   Genes: Clostridium_difficile_2007855.RAST.CDS.3309 and Clostridium_difficile_2007855.RAST.CDS.3309
   MetaNetX MNXR81305

10. Methenyltetrahydrofolate Cyclohydrolase (MTHFC), EC 3.5.4.9
   H2O + 5,10-Methenyltetrahydrofolate ⇌ 10-Formyltetrahydrofolate + H+  (cytosol)
   Genes: Clostridium_difficile_2007855.RAST.CDS.709 or (Clostridium_difficile_2007855.RAST.CDS.711 and Clostridium_difficile_2007855.RAST.CDS.711)
   Rhea 23703; KEGG R01655; MetaNetX MNXR101748

11. dihydropteroate synthase (FOLD3), EC 2.5.1.15
   2-Amino-4-hydroxy-6-hydroxymethyl-7,8-dihydropteridine diphosphate + 4-Aminobenzoate → Dihydropteroate + Diphosphate  (cytosol)
   Genes: 699033.6.1398_16.peg
   MetaNetX MNXR69004

12. Meso-diaminopimelate D-dehydrogenase (DAPMDH), EC 1.4.1.16
   meso-2,6-Diaminoheptanedioate + H2O + NADP+ ⇌ H+ + L-2-Amino-6-oxopimelate + NADPH + Ammonium  (cytosol)
   Genes: 699033.6.1852.peg or 699033.6.2058.peg
   MetaNetX MNXR93769

13. Dihydroneopterin triphosphate pyrophosphatase (DNTPPA), EC 3.6.1.-
   7,8-dihydroneopterin 3-triphosphate(4-) + H2O → Dihydroneopterin monophosphate + H+ + Diphosphate  (cytosol)
   MetaNetX MNXR1717

14. Dihydroneopterin monophosphate dephosphorylase (DNMPPA), EC 3.6.1.-
   Dihydroneopterin monophosphate + H2O → Dihydroneopterin + phosphate  (cytosol)
   MetaNetX MNXR1716

15. dihydroneopterin aldolase (DHNPA), EC 4.1.2.25
   Dihydroneopterin → 2-Amino-4-hydroxy-6-hydroxymethyl-7,8-dihydropteridine + glycolaldehyde  (cytosol)
   Genes: 699033.6.1399_7.peg
   MetaNetX MNXR1567

16. 2-amino-4-hydroxy-6-hydroxymethyldihydropteridine diphosphokinase (HPPK), EC 2.7.6.3
   2-Amino-4-hydroxy-6-hydroxymethyl-7,8-dihydropteridine + ATP → 2-Amino-4-hydroxy-6-hydroxymethyl-7,8-dihydropteridine diphosphate + AMP + H+  (cytosol)
   Genes: 699033.6.1397_1.peg or 699033.6.1400.peg
   MetaNetX MNXR55638

17. Formiminotetrahydrofolate Cyclodeaminase (Ec 4.3.1.4) (FORTHFC), EC 3.2.1.18
   5-Formiminotetrahydrofolate + 2 H+ ⇌ 5,10-Methenyltetrahydrofolate + Ammonium  (cytosol)
   Genes: Clostridium_difficile_2007855.RAST.CDS.710
   MetaNetX MNXR82885

18. Methylenetetrahydrofolate Dehydrogenase (NADP) (MTHFD), EC 1.5.1.5
   5,10-Methylenetetrahydrofolate + NADP+ ⇌ 5,10-Methenyltetrahydrofolate + NADPH  (cytosol)
   Genes: Clostridium_difficile_2007855.RAST.CDS.711 and Clostridium_difficile_2007855.RAST.CDS.711
   Rhea 22815; KEGG R01220; MetaNetX MNXR101749

19. 5-Formethyltetrahydrofolate Cyclo-Ligase (FTHFCL), EC 6.3.3.2
   5-formyltetrahydrofolate(2-) + ATP → ADP + 5,10-Methenyltetrahydrofolate + phosphate  (cytosol)
   Genes: Clostridium_difficile_2007855.RAST.CDS.3546
   Rhea 10491; KEGG R02301; MetaNetX MNXR99668

20. methylenetetrahydrofolate reductase NADPH2 (METFR), EC 1.5.1.20
   5-Methyltetrahydrofolate + NADP+ ⇌ 2 H+ + 5,10-Methylenetetrahydrofolate + NADPH  (cytosol)
   Genes: Clostridium_difficile_2007855.RAST.CDS.713
   MetaNetX MNXR3645

21. GTP 7, 8-8, 9-Dihydrolase (r0120), EC 3.5.4.16
   GTP + H2O → Formamidopyrimidine nucleoside triphosphate  (cytosol)
   Genes: Clostridium_difficile_2007855.RAST.CDS.1386
   MetaNetX MNXR2834

22. Formamidopyrimidine Nucleoside Triphosphate 7, 8-8, 9-Dihydrolase (r0775), EC 3.5.4.16
   Formamidopyrimidine nucleoside triphosphate + H2O → 2,5-Diaminopyrimidine nucleoside triphosphate + Formate + H+  (cytosol)
   Genes: Clostridium_difficile_2007855.RAST.CDS.1386
   MetaNetX MNXR85297

23. GTP 7, 8-8, 9-Dihydrolase (r0777), EC 3.5.4.16
   2,5-Diaminopyrimidine nucleoside triphosphate → 2,5-Diamino-6-(5-triphosphoryl-3,4-trihydroxy-2-oxopentyl)- amino-4-oxopyrimidine  (cytosol)
   Genes: Clostridium_difficile_2007855.RAST.CDS.1386
   MetaNetX MNXR74388

24. 2-Amino-4-Hydroxy-6- (Erythro-1, 2, 3-Trihydroxypropyl) Dihydropteridine Triphosphate 7, 8-8, 9-Dihydrolase (r0708), EC 3.5.4.16
   7,8-dihydroneopterin 3-triphosphate(4-) + H2O → 2,5-Diamino-6-(5-triphosphoryl-3,4-trihydroxy-2-oxopentyl)- amino-4-oxopyrimidine  (cytosol)
   Genes: Clostridium_difficile_2007855.RAST.CDS.1386
   MetaNetX MNXR74304

Genes: 699033.6.1395.peg, 699033.6.1393_21.peg, 699033.6.1394_22.peg, 699033.6.1852.peg, 699033.6.2058.peg, Clostridium_difficile_2007855.RAST.CDS.61, Clostridium_difficile_2007855.RAST.CDS.2828, Clostridium_difficile_2007855.RAST.CDS.2827, 699033.6.1398_16.peg, 699033.6.2839_12.peg, 699033.6.2840_12.peg, 699033.6.59_12.peg, 699033.6.3322_11_19.peg, 699033.6.1399_7.peg, Clostridium_difficile_2007855.RAST.CDS.1387, Clostridium_difficile_2007855.RAST.CDS.710, Clostridium_difficile_2007855.RAST.CDS.3309, Clostridium_difficile_2007855.RAST.CDS.3546, Clostridium_difficile_2007855.RAST.CDS.709, 699033.6.1397_1.peg, 699033.6.1400.peg, Clostridium_difficile_2007855.RAST.CDS.713, Clostridium_difficile_2007855.RAST.CDS.711, Clostridium_difficile_2007855.RAST.CDS.1386